glycolysis V (Pyrococcus) in an organism or community that the file does not name
Subsystem of SGB_010 (petemeng/metagenomics-best-practices), a genome-scale metabolic model of an organism or community that the file does not name. It holds 27 reactions and 13 genes.

reaction | equation | compartment | EC | gene rule | PMID
rxn00459_c0: 2-phospho-D-glycerate hydro-lyase (phosphoenolpyruvate-forming) | 2-Phospho-D-glycerate <=> H2O + Phosphoenolpyruvate | cytosol | 4.2.1.11 | SGB_010__k141_21780_19 | -
rxn00148_c0: ATP:pyruvate 2-O-phosphotransferase | H+ + ADP + Phosphoenolpyruvate => Pyruvate + ATP | cytosol | 2.7.1.40 | SGB_010__k141_52724_10 | -
rxn00147_c0: ATP:pyruvate,water phosphotransferase | H2O + Pyruvate + ATP => Phosphate + 3 H+ + AMP + Phosphoenolpyruvate | cytosol | 2.7.9.2 | SGB_010__k141_7626_241 | -
rxn00304_c0: GTP:pyruvate 2-O-phosphotransferase | H+ + Phosphoenolpyruvate + GDP => Pyruvate + GTP | cytosol | 2.7.1.40 | SGB_010__k141_52724_10 | -
rxn00411_c0: CTP:pyruvate 2-O-phosphotransferase | H+ + Phosphoenolpyruvate + CDP => Pyruvate + CTP | cytosol | 2.7.1.40 | SGB_010__k141_52724_10 | -
rxn00460_c0: UTP:pyruvate 2-O-phosphotransferase | H+ + UDP + Phosphoenolpyruvate => Pyruvate + UTP | cytosol | 2.7.1.40 | SGB_010__k141_52724_10 | -
rxn00517_c0: ITP:pyruvate 2-O-phosphotransferase | H+ + Phosphoenolpyruvate + IDP => Pyruvate + ITP | cytosol | 2.7.1.40 | SGB_010__k141_52724_10 | -
rxn00840_c0: dATP:pyruvate 2-O-phosphotransferase | H+ + Phosphoenolpyruvate + dADP => Pyruvate + dATP | cytosol | 2.7.1.40 | SGB_010__k141_52724_10 | -
rxn01354_c0: dGTP:pyruvate 2-O-phosphotransferase | H+ + Phosphoenolpyruvate + dGDP => Pyruvate + dGTP | cytosol | 2.7.1.40 | SGB_010__k141_52724_10 | -
rxn01667_c0: NTP:pyruvate O2-phosphotransferase | H+ + Phosphoenolpyruvate + NDP => Pyruvate + NTP | cytosol | 2.7.1.40 | SGB_010__k141_52724_10 | -
rxn01106_c0: 2-Phospho-D-glycerate 2,3-phosphomutase | 2-Phospho-D-glycerate <=> 3-Phosphoglycerate | cytosol | 5.4.2.12 | SGB_010__k141_57727_72 or SGB_010__k141_731_12 | -
rxn01334_c0: Sedoheptulose 1,7-bisphosphate D-glyceraldehyde-3-phosphate-lyase | Sedoheptulose 1,7-bisphosphate <=> Glycerone-phosphate + D-Erythrose4-phosphate | cytosol | 4.1.2.13 | SGB_010__k141_19177_131 or SGB_010__k141_26265_12 or SGB_010__k141_7626_92 | -
rxn00747_c0: D-glyceraldehyde-3-phosphate aldose-ketose-isomerase | Glyceraldehyde3-phosphate <=> Glycerone-phosphate | cytosol | 5.3.1.1 | SGB_010__k141_55803_69 | -
rxn00786_c0: D-fructose-1,6-bisphosphate D-glyceraldehyde-3-phosphate-lyase (glycerone-phosphate-forming) | D-fructose-1,6-bisphosphate <=> Glyceraldehyde3-phosphate + Glycerone-phosphate | cytosol | 4.1.2.13 | SGB_010__k141_19177_131 or SGB_010__k141_26265_12 or SGB_010__k141_7626_92 | -
rxn01870_c0: D-Fructose 1-phosphate D-glyceraldehyde-3-phosphate-lyase | D-fructose-1-phosphate <=> Glycerone-phosphate + D-Glyceraldehyde | cytosol | 4.1.2.13 | SGB_010__k141_19177_131 or SGB_010__k141_26265_12 or SGB_010__k141_7626_92 | -
rxn15116_c0: beta-D-fructose-1,6-bisphosphate D-glyceraldehyde-3-phosphate-lyase (glycerone-phosphate-forming) | 1,6-di-O-phosphonato-beta-D-fructofuranose <=> Glyceraldehyde3-phosphate + Glycerone-phosphate | cytosol | 4.1.2.13 | SGB_010__k141_19177_131 or SGB_010__k141_26265_12 or SGB_010__k141_7626_92 | -
rxn07191_c0: D-glyceraldehyde-3-phosphate:ferredoxin oxidoreductase | H2O + Glyceraldehyde3-phosphate + 2 Oxidizedferredoxin => 3 H+ + 3-Phosphoglycerate + 2 Reducedferredoxin | cytosol | 1.2.7.6 | SGB_010__k141_19177_38 | -
rxn02936_c0: 3-Phospho-D-erythronate hydro-lyase | 3-Phospho-D-erythronate <=> H2O + Phosphoenol-4-deoxy-3-tetrulosonate | cytosol | 4.2.1.11 | SGB_010__k141_21780_19 | -
rxn04042_c0: ADP:D-glucose 6-phosphotransferase | ADP + D-Glucose => 2 H+ + AMP + D-glucose-6-phosphate | cytosol | 2.7.1.147 | SGB_010__k141_731_20 | -
rxn00558_c0: D-glucose-6-phosphate aldose-ketose-isomerase | D-glucose-6-phosphate <=> D-fructose-6-phosphate | cytosol | 5.3.1.9 | SGB_010__k141_13350_10 or SGB_010__k141_731_19 | -
rxn02380_c0: beta-D-Glucose 6-phosphate ketol-isomerase | beta-D-Glucose 6-phosphate <=> D-fructose-6-phosphate | cytosol | 5.3.1.9 | SGB_010__k141_13350_10 or SGB_010__k141_731_19 | -
rxn04043_c0: ADP:D-fructose-6-phosphate 1-phosphotransferase | ADP + D-fructose-6-phosphate => 2 H+ + AMP + D-fructose-1,6-bisphosphate | cytosol | 2.7.1.146 | SGB_010__k141_731_20 | -
rxn01977_c0: alpha-D-Glucose 6-phosphate ketol-isomerase | D-glucose-6-phosphate <=> beta-D-Glucose 6-phosphate | cytosol | 5.3.1.9 | SGB_010__k141_13350_10 or SGB_010__k141_731_19 | -
rxn15953_c0: ADP:D-glucose 6-phosphotransferase | ADP + ALPHA-D-GLUCOSE => 2 H+ + AMP + 6-O-phosphonato-alpha-D-glucopyranose | cytosol | 2.7.1.147 | SGB_010__k141_731_20 | -
rxn15364_c0: alpha-D-Glucose 6-phosphate ketol-isomerase | 6-O-phosphonato-alpha-D-glucopyranose <=> 6-O-phosphonato-beta-D-fructofuranose | cytosol | 5.3.1.9 | SGB_010__k141_13350_10 or SGB_010__k141_731_19 | -
rxn15952_c0: ADP:D-fructose-6-phosphate 1-phosphotransferase | ADP + 6-O-phosphonato-beta-D-fructofuranose => 2 H+ + AMP + 1,6-di-O-phosphonato-beta-D-fructofuranose | cytosol | 2.7.1.146 | SGB_010__k141_731_20 | -
rxn15954_c0: ADP:D-glucose 6-phosphotransferase | ADP + beta-D-Glucose => 2 H+ + AMP + beta-D-Glucose 6-phosphate | cytosol | 2.7.1.147 | SGB_010__k141_731_20 | -